The Consensus Genome-Scale Metabolic Model of Yeast (hongzhonglu/digital_cell_course): Biotin metabolism
Organism: Saccharomyces cerevisiae S288C
3 reactions and 2 genes.

- H+ + L-alanine + pimeloyl-CoA => 8-amino-7-oxononanoate + carbon dioxide + coenzyme A in the cytoplasm. 8-amino-7-oxononanoate synthase, no gene assigned. PMID 16269718. model.S(601,77) curated (PR #222)
- 8-amino-7-oxononanoate + S-adenosyl-L-methionine <=> 7,8-diaminononanoate + S-adenosyl-4-methylthio-2-oxobutanoate in the cytoplasm. adenosylmethionine-8-amino-7-oxononanoate transaminase (EC 2.6.1.62), encoded by BIO3.
- ATP + biotin + H+ => biotinyl-5'-AMP + diphosphate in the cytoplasm. biotin-[acetyl-CoA-carboxylase] ligase (EC 6.3.4.-, 6.3.4.10, 6.3.4.11, 6.3.4.15, 6.3.4.9), encoded by BPL1. PMID 9688262.